Reactions with no subsystem in Parasutterella excrementihominis (metagenomic species pangenome msp_0145) (part 3 of 3)
Subsystem of Gut microbiome atlas model msp_0145, a genome-scale metabolic model of Parasutterella excrementihominis (metagenomic species pangenome msp_0145). It holds 470 reactions.

reaction | equation | compartment | EC | gene rule | PMID
rxn09101: phosphatidylglycerol phosphate phosphatase (n-C14:0) | H2O + Phosphatidylglycerophosphate didodecanoyl → Phosphate + H+ + Phosphatidylglycerol didodecanoyl | cytosol | 3.1.3.27 | - | -
rxn09205: Phosphatidylserine syntase (n-C12:0) | L-Serine + CDP-1,2-didodecanoylglycerol → CMP + H+ + phosphatidylserine didodecanoyl | cytosol | 2.7.8.8 | - | -
rxn09197: Phosphatidylserine decarboxylase (n-C12:0) | 2 H+ + phosphatidylserine didodecanoyl ⇌ CO2 + phosphatidylethanolamine didodecanoyl | cytosol | 4.1.1.65 | - | -
rxn08084: 1-tetradecanoyl-sn-glycerol 3-phosphate O-acyltransferase (n-C14:0) | Myristoyl-ACP + 1-tetradecanoyl-sn-glycerol 3-phosphate → ACP + 1,2-ditetradecanoyl-sn-glycerol 3-phosphate | cytosol | 2.3.1.51 | - | -
rxn08086: 1-hexadecanoyl-sn-glycerol 3-phosphate O-acyltransferase (n-C16:0) | Palmitoyl-ACP + 1-hexadecanoyl-sn-glycerol 3-phosphate → ACP + 1,2-dihexadecanoyl-sn-glycerol 3-phosphate | cytosol | 2.3.1.51 | - | -
rxn08309: CDP-diacylglycerol synthetase (n-C16:0) | CTP + 1,2-dihexadecanoyl-sn-glycerol 3-phosphate ⇌ PPi + CDP-1,2-dihexadecanoylglycerol | cytosol | 2.7.7.41 | - | -
rxn09111: Phosphatidylglycerol synthase (n-C16:0) | Glycerol-3-phosphate + CDP-1,2-dihexadecanoylglycerol → CMP + Phosphatidylglycerophosphate dihexadecanoyl | cytosol | 2.7.8.5 | - | -
rxn09104: phosphatidylglycerol phosphate phosphatase (n-C16:0) | H2O + Phosphatidylglycerophosphate dihexadecanoyl → Phosphate + H+ + Phosphatidylglycerol dihexadecanoyl | cytosol | 3.1.3.27 | - | -
rxn09208: Phosphatidylserine syntase (n-C16:0) | L-Serine + CDP-1,2-dihexadecanoylglycerol → CMP + H+ + phosphatidylserine dihexadecanoyl | cytosol | 2.7.8.8 | - | -
rxn09200: Phosphatidylserine decarboxylase (n-C16:0) | 2 H+ + phosphatidylserine dihexadecanoyl ⇌ CO2 + phosphatidylethanolamine dihexadecanoyl | cytosol | 4.1.1.65 | - | -
rxn08131: 4-amino-2-methyl-5-phosphomethylpyrimidine synthetase | H2O + NAD + AIR → NADH + 2 Formate + 4 H+ + 4-Amino-5-phosphomethyl-2-methylpyrimidine | cytosol | - | - | -
rxn08133: aminopeptidase (pro-gly) | H2O + L-Prolinylglycine ⇌ Glycine + L-Proline | cytosol | 3.4.11.2 | - | -
rxn13741: proline oxidase | L-Proline + Ubiquinone-8 → H+ + 1-Pyrroline-5-carboxylate + Ubiquinol-8 | cytosol | 1.5.1.2 | - | -
rxn08180: Biotin synthase | S-Adenosyl-L-methionine + S + Dethiobiotin → L-Methionine + H+ + BIOT + 5'-Deoxyadenosine | cytosol | 2.8.1.6 | - | -
rxn08294: diacylglycerol kinase (n-C12:0) | ATP + 1,2-Diacyl-sn-glycerol didodecanoyl → ADP + 1,2-didodecanoyl-sn-glycerol 3-phosphate | cytosol | 2.7.1.107 | - | -
rxn08295: diacylglycerol kinase (n-C14:0) | ATP + 1,2-Diacyl-sn-glycerol ditetradecanoyl → ADP + 1,2-ditetradecanoyl-sn-glycerol 3-phosphate | cytosol | 2.7.1.107 | - | -
rxn08296: diacylglycerol kinase (n-C14:1) | ATP + 1,2-Diacyl-sn-glycerol ditetradec-7-enoyl → ADP + 1,2-ditetradec-7-enoyl-sn-glycerol 3-phosphate | cytosol | 2.7.1.107 | - | -
rxn08297: diacylglycerol kinase (n-C16:0) | ATP + 1,2-Diacyl-sn-glycerol dihexadecanoyl → ADP + 1,2-dihexadecanoyl-sn-glycerol 3-phosphate | cytosol | 2.7.1.107 | - | -
rxn08298: diacylglycerol kinase (n-C16:1) | ATP + 1,2-Diacyl-sn-glycerol dihexadec-9-enoyl → ADP + 1,2-dihexadec-9-enoyl-sn-glycerol 3-phosphate | cytosol | 2.7.1.107 | - | -
rxn08310: CDP-diacylglycerol synthetase (n-C16:1) | CTP + 1,2-dihexadec-9-enoyl-sn-glycerol 3-phosphate ⇌ PPi + CDP-1,2-dihexadec-9-enoylglycerol | cytosol | 2.7.7.41 | - | -
rxn09112: Phosphatidylglycerol synthase (n-C16:1) | Glycerol-3-phosphate + CDP-1,2-dihexadec-9-enoylglycerol ⇌ CMP + Phosphatidylglycerophosphate dihexadec-9-enoyl | cytosol | 2.7.8.5 | - | -
rxn09105: phosphatidylglycerol phosphate phosphatase (n-C16:1) | H2O + Phosphatidylglycerophosphate dihexadec-9-enoyl → Phosphate + H+ + Phosphatidylglycerol dihexadec-9-enoyl | cytosol | 3.1.3.27 | - | -
rxn09209: Phosphatidylserine syntase (n-C16:1) | L-Serine + CDP-1,2-dihexadec-9-enoylglycerol → CMP + H+ + phosphatidylserine dihexadec-9-enoyl | cytosol | 2.7.8.8 | - | -
rxn09201: Phosphatidylserine decarboxylase (n-C16:1) | 2 H+ + phosphatidylserine dihexadec-9-enoyl ⇌ CO2 + phosphatidylethanolamine dihexadec-9enoyl | cytosol | 4.1.1.65 | - | -
rxn08299: diacylglycerol kinase (n-C18:0) | ATP + 1,2-Diacyl-sn-glycerol dioctadecanoyl → ADP + 1,2-dioctadecanoyl-sn-glycerol 3-phosphate | cytosol | 2.7.1.107 | - | -
rxn08300: diacylglycerol kinase (n-C18:1) | ATP + 1,2-Diacyl-sn-glycerol dioctadec-11-enoyl → ADP + 1,2-dioctadec-11-enoyl-sn-glycerol 3-phosphate | cytosol | 2.7.1.107 | - | -
rxn08386: enoyl-[acyl-carrier-protein] reductase (NADH) (n-C12:1) | NADH + H+ + trans-3-cis-5-dodecenoyl-[acyl-carrier protein] → NAD + cis-dodec-5-enoyl-[acyl-carrier protein] | cytosol | 1.3.1.9 | - | -
rxn08387: enoyl-[acyl-carrier-protein] reductase (NADPH) (n-C12:1) | NADPH + H+ + trans-3-cis-5-dodecenoyl-[acyl-carrier protein] → NADP + cis-dodec-5-enoyl-[acyl-carrier protein] | cytosol | 1.3.1.10 | - | -
rxn08390: enoyl-[acyl-carrier-protein] reductase (NADH) (n-C14:1) | NADH + H+ + trans-3-cis-7-myristoleoyl-[acyl-carrier protein] → NAD + Tetradecenoyl-ACP | cytosol | 1.3.1.9 | - | -
rxn08391: enoyl-[acyl-carrier-protein] reductase (NADPH) (n-C14:1) | NADPH + H+ + trans-3-cis-7-myristoleoyl-[acyl-carrier protein] → NADP + Tetradecenoyl-ACP | cytosol | 1.3.1.10 | - | -
rxn08394: enoyl-[acyl-carrier-protein] reductase (NADH) (n-C16:1) | NADH + H+ + trans-3-cis-9-palmitoleoyl-[acyl-carrier protein] → NAD + Hexadecenoyl-ACP | cytosol | 1.3.1.9 | - | -
rxn08087: 1-hexadec-7-enoyl-sn-glycerol 3-phosphate O-acyltransferase (n-C16:1) | Hexadecenoyl-ACP + 1-hexadec-9-enoyl-sn-glycerol 3-phosphate → ACP + 1,2-dihexadec-9-enoyl-sn-glycerol 3-phosphate | cytosol | 2.3.1.51 | - | -
rxn08395: enoyl-[acyl-carrier-protein] reductase (NADPH) (n-C16:1) | NADPH + H+ + trans-3-cis-9-palmitoleoyl-[acyl-carrier protein] → NADP + Hexadecenoyl-ACP | cytosol | 1.3.1.10 | - | -
rxn08396: enoyl-[acyl-carrier-protein] reductase (NADH) (n-C18:0) | NADH + H+ + trans-octadec-2-enoyl-[acyl-carrier protein] → NAD + Octadecanoyl-ACP | cytosol | 1.3.1.9 | - | -
rxn08088: 1-octadecanoyl-sn-glycerol 3-phosphate O-acyltransferase (n-C18:0) | Octadecanoyl-ACP + 1-octadecanoyl-sn-glycerol 3-phosphate → ACP + 1,2-dioctadecanoyl-sn-glycerol 3-phosphate | cytosol | 2.3.1.51 | - | -
rxn08397: enoyl-[acyl-carrier-protein] reductase (NADPH) (n-C18:0) | NADPH + H+ + trans-octadec-2-enoyl-[acyl-carrier protein] → NADP + Octadecanoyl-ACP | cytosol | 1.3.1.10 | - | -
rxn08398: enoyl-[acyl-carrier-protein] reductase (NADH) (n-C18:1) | NADH + H+ + trans-3-cis-11-vacceoyl-[acyl-carrier protein] → NAD + Octadecenoyl-ACP | cytosol | 1.3.1.9 | - | -
rxn08399: enoyl-[acyl-carrier-protein] reductase (NADPH) (n-C18:1) | NADPH + H+ + trans-3-cis-11-vacceoyl-[acyl-carrier protein] → NADP + Octadecenoyl-ACP | cytosol | 1.3.1.10 | - | -
rxn08413: 3-hydroxyacyl-CoA dehydratase (3-hydroxyoctadecanoyl-CoA) | H2O + (2E)-Octadecenoyl-CoA → (S)-3-Hydroxyoctadecanoyl-CoA | cytosol | 4.2.1.17 | - | -
rxn08448: fatty-acid-CoA ligase (decanoate transport via vectoral Co-A coupling) | ATP + CoA + H+ + Decanoate → PPi + AMP + Decanoyl-CoA | cytosol | 6.2.1.3 | - | -
rxn08449: fatty-acid-CoA ligase (dodecanoate transport via vectoral Co-A coupling) | ATP + CoA + H+ + ddca → PPi + AMP + Lauroyl-CoA | cytosol | 6.2.1.3 | - | -
rxn08451: fatty-acid-CoA ligase (tetradecenoate transport via vectoral Co-A coupling) | ATP + CoA + H+ + tetradecenoate → PPi + AMP + Tetradecenoyl-CoA | cytosol | 6.2.1.3 | - | -
rxn08456: fatty-acid-CoA ligase (hexanoate transport via vectoral Co-A coupling) | ATP + CoA + H+ + Hexanoate → PPi + AMP + Hexanoyl-CoA | cytosol | 6.2.1.3 | - | -
rxn08457: fatty-acid-CoA ligase (octanoate transport via vectoral Co-A coupling) | ATP + CoA + H+ + octanoate → PPi + AMP + Octanoyl-CoA | cytosol | 6.2.1.3 | - | -
rxn08857: Lysyl-tRNA synthetase | ATP + L-Lysine + H+ + tRNA(Lys) → PPi + AMP + L-Lysine-tRNA (Lys) | cytosol | 6.1.1.6 | - | -
rxn08926: murein L,D-carboxypeptidase (murein5px4p) (periplasm) | H2O + two disacharide linked murein units, pentapeptide crosslinked tetrapeptide (A2pm->D-ala) (middle of chain) ⇌ Ala-Ala + two disacharide linked murein units, tripeptide crosslinked tetrapeptide (A2pm->D-ala) (middle of chain) | cytosol | 3.4.17.13 | - | -
rxn08928: murein L,D-carboxypeptidase (murein5p5p) (periplasm) | H2O + two linked disacharide pentapeptide murein units (uncrosslinked, middle of chain) ⇌ Ala-Ala + two linked disacharide pentapeptide and tripeptide murein units (uncrosslinked, middle of chain) | cytosol | 3.4.17.13 | - | -
rxn08930: murein L,D-carboxypeptidase (murein5px3p) (periplasm) | H2O + two disacharide linked murein units, pentapeptide corsslinked tripeptide (A2pm->A2pm) (middle of chain) ⇌ Ala-Ala + two disacharide linked murein units, tripeptide crosslinked tripeptide (A2pm->A2pm) (middle of chain) | cytosol | 3.4.17.13 | - | -
rxn09010: 5'-nucleotidase (dIMP) | H2O + dIMP → Phosphate + H+ + Deoxyinosine | cytosol | 3.1.3.5 | - | -
rxn09016: Nucleoside triphosphate tripolyhydrolase | H2O + GTP → H+ + Guanosine + Triphosphate | cytosol | 3.1.5.1 | - | -
rxn00104: ATP:polyphosphate phosphotransferase | ADP + H+ + Triphosphate → ATP + PPi | cytosol | 2.7.4.1 | - | -
rxn10052: adenylate kinase (Inorganic triphosphate) | AMP + H+ + Triphosphate ⇌ ADP + PPi | cytosol | 2.7.4.3 | - | -
rxn09069: phosphoadenylyl-sulfate reductase (glutaredoxin) | 3-phosphoadenylylsulfate + glutaredoxin (reduced) → Adenosine 3-5-bisphosphate + Sulfite + glutaredoxin (oxidized) | cytosol | 1.8.4.8 | - | -
rxn00137: Adenosine 3',5'-bisphosphate 3'(2')-phosphohydrolase | H2O + Adenosine 3-5-bisphosphate → Phosphate + AMP + H+ | cytosol | 3.1.3.7 | - | -
rxn09176: polyphosphate kinase | ATP + Phosphate + H+ ⇌ ADP + PPi | cytosol | 2.7.4.1 | - | -
rxn09179: protoporphyrinogen oxidase (aerobic) | 1.5 O2 + ProtoporphyrinogenIX → 3 H2O + Protoporphyrin | cytosol | 1.3.3.4 | - | -
rxn12218: ferrochelatase | Fe2+ + Protoporphyrin ⇌ Heme + 2 H+ | cytosol | - | - | -
rxn09180: protoporphyrinogen oxidase (anaerobic) | 3 Fumarate + ProtoporphyrinogenIX → 3 Succinate + Protoporphyrin | cytosol | 1.3.3.4 | - | -
rxn09341: UDP-N-acetyl-D-glucosamine pyrophosphohydrolase (periplasm) | H2O + UDP-N-acetylglucosamine → UMP + N-Acetyl-D-glucosamine1-phosphate | cytosol | 3.6.1.45 | - | -
rxn08038: N-acetyl-D-glucosamine 1-phosphatase (periplasm) | H2O + N-Acetyl-D-glucosamine1-phosphate → Phosphate + H+ + N-Acetyl-D-glucosamine | cytosol | 3.1.3.10 | - | -
rxn13990: ATP:N-acetyl-D-glucosamine 1-phosphotransferase | ATP + N-Acetyl-D-glucosamine ⇌ ADP + N-Acetyl-D-glucosamine1-phosphate | cytosol | 2.7.1.162 | - | -
rxn09486: UDP-N-acetylglucosamine diphosphorylase | UTP + N-Acetyl-D-glucosamine1-phosphate ⇌ PPi + UDP-N-acetyl-D-galactosamine | cytosol | 2.7.7.23 | - | -
rxn06741: UDP-N-acetyl-D-galactosamine:D-glucuronyl-N-acetyl-1,3-beta-D- | UDP-N-acetyl-D-galactosamine + D-Glucuronyl-N-acetyl-1,3-beta-D-galactosaminylproteoglycan ⇌ UDP + N-Acetyl-beta-D-galactosaminyl-1,4-beta-D-glucuronyl-N-acetyl-1,3- beta-D-galactosaminylproteoglycan | cytosol | 2.4.1.175 | - | -
rxn09340: UDP-N-acetyl-D-galactosamine pyrophosphohydrolase (periplasm) | H2O + UDP-N-acetyl-D-galactosamine → UMP + N-Acetyl-D-galactosamine 1-phosphate | cytosol | 3.6.1.45 | - | -
rxn08035: N-acetyl-D-galactosamine 1-phosphatase (periplasm) | H2O + N-Acetyl-D-galactosamine 1-phosphate → Phosphate + H+ + N-Acetyl-D-chondrosamine | cytosol | 3.1.3.10 | - | -
rxn09348: UDPgalactose pyrophosphohydrolase | H2O + UDP-galactose → UMP + D-Galactose 1-phosphate | cytosol | 3.6.1.45 | - | -
rxn08571: D-galactose 1-phosphatase | H2O + D-Galactose 1-phosphate → Phosphate + H+ + Galactose | cytosol | 3.1.3.10 | - | -
rxn09355: UDP-D-glucuronate pyrophosphohydrolase (periplasm) | H2O + UDPglucuronate → UMP + D-Glucuronate 1-phosphate | cytosol | 3.6.1.45 | - | -
rxn09399: 1,4-alpha-glucan branching enzyme | Amylose ⇌ Glycogen | cytosol | 2.4.1.18 | - | -
rxn05740: cpd00155 phosphorylase | Phosphate + H+ + Glycogen ⇌ Glucose-1-phosphate + glycogen(n-1) | cytosol | 2.4.1.1 | - | -
rxn10363: glycogen phosphorylase | Phosphate + H+ + branching glycogen ⇌ Glucose-1-phosphate + glycogen(n-1)branch | cytosol | 2.4.1.1 | - | -
rxn09398: glycogen synthase (UDPGlc) | UDP-glucose + glycogen(n-1) ⇌ UDP + Glycogen | cytosol | 2.4.1.11 | - | -
rxn08605: 1,4-alpha-glucan branching enzyme (glycogen -> bglycogen) | Glycogen ⇌ branching glycogen | cytosol | 2.4.1.18 | - | -
rxn09412: glutamate-5-semialdehyde dehydrogenase | NADH + L-Glutamyl 5-phosphate ⇌ NAD + Phosphate + L-Glutamate5-semialdehyde | cytosol | 1.2.1.41 | - | -
rxn09445: fatty-acid--CoA ligase (n-C26:0), peroxisomal | ATP + CoA + H+ + hexacosanoate → PPi + AMP + Hexacosanoyl-CoA | cytosol | 6.2.1.3 | - | -
rxn09446: fatty-acid--CoA ligase (n-C24:0), peroxisomal | ATP + CoA + H+ + tetracosanoate → PPi + AMP + Lignoceroyl-CoA | cytosol | 6.2.1.3 | - | -
rxn09447: fatty-acid--CoA ligase (octadecynoate) | ATP + CoA + H+ + octadecynoate → PPi + AMP + Octadecynoyl-CoA | cytosol | 6.2.1.3 | - | -
rxn09473: 3-hydroxyacyl-CoA dehydratase (3-hydroxyhexacosyl-CoA), peroxisomal | H2O + trans-Hexacos-2-enoyl-CoA ⇌ (S)-3-Hydroxyhexacosyl-CoA | cytosol | 4.2.1.17 | - | -
rxn09507: Glycolipid 1,3-alpha-D-mannosyltransferase, Golgi apparatus | GDP-mannose + Man-beta1->4GlcNAc-beta1->4GlcNAc-PP-Dol ⇌ GDP + alpha-D-mannosyl-beta-D-mannosyl-diacylchitobiosyldiphosphodolichol | cytosol | 2.4.1.132 | - | -
rxn09531: biotin synthase | S + Dethiobiotin → 2 H+ + BIOT | cytosol | 2.8.1.6 | - | -
rxn09564: ATP adenylyltransferase | GDP + GTP ⇌ Phosphate + H+ + GppppG | cytosol | 2.7.7.53 | - | -
rxn09565: ATP adenylyltransferase | Phosphate + H+ + P1-(5'-adenosyl),P4-(5'-guanosyl) tetraphosphate → ADP + GTP | cytosol | 2.7.7.53 | - | -
rxn09615: mevalonate kinase (gtp) | GTP + Mevalonic acid → GDP + 5-phosphomevalonate | cytosol | 2.7.1.36 | - | -
rxn09888: cytosine 5-methyltransferase | S-Adenosyl-L-methionine + Cytosine → S-Adenosyl-homocysteine + H+ + 5-Methylcytosine | cytosol | 2.1.1.37 | - | -
rxn09889: dihydroxy-acid dehydratase (2,3-dihydroxy-3-methylpentanoate) | 2,3-Dihydroxy-3-methylvalerate → H2O + (R)-2-Oxo-3-methylpentanoate | cytosol | 4.2.1.9 | - | -
rxn09992: Salicin 6-phosphate glucohydrolase | H2O + Salicin-6P → D-glucose-6-phosphate + Saligenin | cytosol | 3.2.1.86 | - | -
rxn09995: xylan 1,4-beta-xylosidase | H2O + 1,4-beta-D-Xylan ⇌ Xylose | cytosol | 3.2.1.37 | - | -
rxn10054: dCMP deaminase (CMP) | H2O + CMP + H+ → NH3 + UMP | cytosol | 3.5.4.12 | - | -
rxn10056: NAD kinase (GTP) | NAD + GTP → NADP + GDP | cytosol | 2.7.1.23 | - | -
rxn10058: NAD kinase (dGTP) | NAD + dGTP → NADP + dGDP | cytosol | 2.7.1.23 | - | -
rxn90002 | H+ + 3-Phosphoglycerate + dGTP ⇌ 1,3-Bisphospho-D-glycerate + dGDP | cytosol | 2.7.2.3 | - | -
rxn90003 | H+ + dATP + 3-Phosphoglycerate ⇌ dADP + 1,3-Bisphospho-D-glycerate | cytosol | 2.7.2.3 | - | -
rxn10060: NAD kinase (dTTP) | NAD + TTP → NADP + dTDP | cytosol | 2.7.1.23 | - | -
rxn10075: 2,3-diketo-5-methylthio-1-phosphopentane degradation reaction | 3 H2O + 2,3-diketo5-methylthio-1-phosphopentane → Phosphate + Formate + 7 H+ + 4-methylthio 2-oxobutyrate | cytosol | - | - | -
rxn10091: cob(I)alamin adenosyltransferase | H2O + ATP + Cbl ⇌ Phosphate + PPi + Calomide | cytosol | 2.5.1.17 | - | -
rxn10107: Phosphatidylglycerol phosphate phosphatase (Ecoli) | H2O + Phosphatidylglycerophosphate → Phosphate + H+ + Phospatidylglycerol (Ecoli) | cytosol | 3.1.3.27 | - | -
rxn10111: Phosphatidylserine syntase (Ecoli) | L-Serine + CDP-diacylglycerol → CMP + phosphatidylserine (Ecoli) | cytosol | 2.7.8.8 | - | -
rxn10110: Phosphatidylserine decarboxylase (Ecoli) | H+ + phosphatidylserine (Ecoli) → CO2 + Phosphatidylethanolamine (Ecoli) | cytosol | 4.1.1.65 | - | -
rxn10192: CDP-glycerol:poly(glycerophosphate) glycerophosphotransferase | 45 CDPglycerol + N-Acetyl-beta-D-mannosaminyl-1,4-N-acetyl-D- glucosaminyldiphosphoundecaprenol → 45 CMP + Prenol-45n teichoic acid | cytosol | 2.7.8.12 | - | -
rxn10193: Poly(glycerol-phosphate) alpha-glucosyltransferase | 45 UDP-glucose + Prenol-45n teichoic acid → 45 UDP + Prenol-45n teichoic acid-glucose substituted | cytosol | 2.4.1.52 | - | -
rxn10211: palmitoyl-1-acylglycerol-3-phosphate O-acyltransferase | Palmitoyl-CoA + 1-hexadecanoyl-sn-glycerol 3-phosphate → CoA + 1,2-dihexadecanoyl-sn-glycerol 3-phosphate | cytosol | 2.3.1.51 | - | -
rxn10232: isoheptadecanoyl-phosphatidylserine decarboxylase | CO2 + Diisoheptadecanoylphosphatidylethanolamine → 2 H+ + Diisoheptadecanoylphosphatidylserine | cytosol | 4.1.1.65 | - | -
rxn10233: anteisoheptadecanoyl-phosphatidylserine decarboxylase | CO2 + Dianteisoheptadecanoylphosphatidylethanolamine → 2 H+ + Dianteisoheptadecanoylphosphatidylserine | cytosol | 4.1.1.65 | - | -
rxn10234: isotetradecanoyl-phosphatidylserine decarboxylase | CO2 + Diisotetradecanoylphosphatidylethanolamine → 2 H+ + Diisotetradecanoylphosphatidylserine | cytosol | 4.1.1.65 | - | -
rxn10235: isopentadecanoyl-phosphatidylserine decarboxylase | CO2 + Diisopentadecanoylphosphatidylethanolamine → 2 H+ + Diisopentadecanoylphosphatidylserine | cytosol | 4.1.1.65 | - | -
rxn10236: anteisopentadecanoyl-phosphatidylserine decarboxylase | CO2 + Dianteisopentadecanoylphosphatidylethanolamine → 2 H+ + Dianteisopentadecanoylphosphatidylserine | cytosol | 4.1.1.65 | - | -
rxn10237: isohexadecanoyl-phosphatidylserine decarboxylase | CO2 + Diisohexadecanoylphosphatidylethanolamine → 2 H+ + Diisohexadecanoylphosphatidylserine | cytosol | 4.1.1.65 | - | -
rxn10253: isoheptadecanoyl-Diacylglycerol kinase | ATP + 1,2-Diisoheptadecanoyl-sn-glycerol → ADP + 1,2-diisoheptadecanoyl-sn-glycerol 3-phosphate | cytosol | 2.7.1.107 | - | -
rxn10254: anteisoheptadecanoyl-Diacylglycerol kinase | ATP + 1,2-Dianteisoheptadecanoyl-sn-glycerol → ADP + 1,2-dianteisoheptadecanoyl-sn-glycerol 3-phosphate | cytosol | 2.7.1.107 | - | -
rxn10255: isotetradecanoyl-Diacylglycerol kinase | ATP + 1,2-Diisotetradecanoyl-sn-glycerol → ADP + 1,2-diisotetradecanoyl-sn-glycerol 3-phosphate | cytosol | 2.7.1.107 | - | -
rxn10256: isopentadecanoyl-Diacylglycerol kinase | ATP + 1,2-Diisopentadecanoyl-sn-glycerol → ADP + 1,2-diisopentadecanoyl-sn-glycerol 3-phosphate | cytosol | 2.7.1.107 | - | -
rxn10257: anteisopentadecanoyl-Diacylglycerol kinase | ATP + 1,2-Dianteisopentadecanoyl-sn-glycerol → ADP + 1,2-dianteisopentadecanoyl-sn-glycerol 3-phosphate | cytosol | 2.7.1.107 | - | -
rxn10258: isohexadecanoyl-Diacylglycerol kinase | ATP + 1,2-Diisohexadecanoyl-sn-glycerol → ADP + 1,2-diisohexadecanoyl-sn-glycerol 3-phosphate | cytosol | 2.7.1.107 | - | -
rxn10289: palmitoyl-lipoteichoic acid synthesis (n=24), linked, unsubstituted | 24 CDPglycerol + Diglucosyl-1,2 dipalmitoylglycerol → 24 CMP + Palmitoyllipoteichoic acid (n=24), linked, unsubstituted | cytosol | 2.7.8.12 | - | -
rxn10298: palmitoyl-lipoteichoic acid synthesis (n=24), linked, glucose substituted | 24 UDP-glucose + Palmitoyllipoteichoic acid (n=24), linked, unsubstituted → 24 UDP + Palmitoyllipoteichoic acid (n=24), linked, glucose substituted | cytosol | 2.4.1.52 | - | -
rxn10290: myristoyl-lipoteichoic acid synthesis (n=24), linked, unsubstituted | 24 CDPglycerol + Diglucosyl-1,2 dimyristoylglycerol → 24 CMP + Myristoyllipoteichoic acid (n=24), linked, unsubstituted | cytosol | 2.7.8.12 | - | -
rxn10299: myristoyl-lipoteichoic acid synthesis (n=24), linked, glucose substituted | 24 UDP-glucose + Myristoyllipoteichoic acid (n=24), linked, unsubstituted → 24 UDP + Myristoyllipoteichoic acid (n=24), linked, glucose substituted | cytosol | 2.4.1.52 | - | -
rxn10291: stearoyl-lipoteichoic acid synthesis (n=24), linked, unsubstituted | 24 CDPglycerol + Diglucosyl-1,2 distearoylglycerol → 24 CMP + Stearoyllipoteichoic acid (n=24), linked, unsubstituted | cytosol | 2.7.8.12 | - | -
rxn10300: stearoyl-lipoteichoic acid synthesis (n=24), linked, glucose substituted | 24 UDP-glucose + Stearoyllipoteichoic acid (n=24), linked, unsubstituted → 24 UDP + Stearoyllipoteichoic acid (n=24), linked, glucose substituted | cytosol | 2.4.1.52 | - | -
rxn10292: isoheptadecanoyl-lipoteichoic acid synthesis (n=24), linked, unsubstituted | 24 CDPglycerol + Diglucosyl-1,2 diisoheptadecanoylglycerol → 24 CMP + Isoheptadecanoyllipoteichoic acid (n=24), linked, unsubstituted | cytosol | 2.7.8.12 | - | -
rxn10301: isoheptadecanoyl-lipoteichoic acid synthesis (n=24), linked, glucose substituted | 24 UDP-glucose + Isoheptadecanoyllipoteichoic acid (n=24), linked, unsubstituted → 24 UDP + Isoheptadecanoyllipoteichoic acid (n=24), linked, glucose substituted | cytosol | 2.4.1.52 | - | -
rxn10293: anteisoheptadecanoyl-lipoteichoic acid synthesis (n=24), linked, unsubstituted | 24 CDPglycerol + Diglucosyl-1,2 dianteisoheptadecanoylglycerol → 24 CMP + Anteisoheptadecanoyllipoteichoic acid (n=24), linked, unsubstituted | cytosol | 2.7.8.12 | - | -
rxn10302: anteisoheptadecanoyl-lipoteichoic acid synthesis (n=24), linked, glucose substituted | 24 UDP-glucose + Anteisoheptadecanoyllipoteichoic acid (n=24), linked, unsubstituted → 24 UDP + Anteisoheptadecanoyllipoteichoic acid (n=24), linked, glucose substituted | cytosol | 2.4.1.52 | - | -
rxn10294: isotetradecanoyl-lipoteichoic acid synthesis (n=24), linked, unsubstituted | 24 CDPglycerol + Diglucosyl-1,2 diisotetradecanoylglycerol → 24 CMP + Isotetradecanoyllipoteichoic acid (n=24), linked, unsubstituted | cytosol | 2.7.8.12 | - | -
rxn10303: isotetradecanoyl-lipoteichoic acid synthesis (n=24), linked, glucose substituted | 24 UDP-glucose + Isotetradecanoyllipoteichoic acid (n=24), linked, unsubstituted → 24 UDP + Isotetradecanoyllipoteichoic acid (n=24), linked, glucose substituted | cytosol | 2.4.1.52 | - | -
rxn10295: isopentadecanoyl-lipoteichoic acid synthesis (n=24), linked, unsubstituted | 24 CDPglycerol + Diglucosyl-1,2 diisopentadecanoylglycerol → 24 CMP + Isopentadecanoyllipoteichoic acid (n=24), linked, unsubstituted | cytosol | 2.7.8.12 | - | -
rxn10304: isopentadecanoyl-lipoteichoic acid synthesis (n=24), linked, glucose substituted | 24 UDP-glucose + Isopentadecanoyllipoteichoic acid (n=24), linked, unsubstituted → 24 UDP + Isopentadecanoyllipoteichoic acid (n=24), linked, glucose substituted | cytosol | 2.4.1.52 | - | -
rxn10296: anteisopentadecanoyl-lipoteichoic acid synthesis (n=24), linked, unsubstituted | 24 CDPglycerol + Diglucosyl-1,2 dianteisopentadecanoylglycerol → 24 CMP + Anteisopentadecanoyllipoteichoic acid (n=24), linked, unsubstituted | cytosol | 2.7.8.12 | - | -
rxn10305: anteisopentadecanoyl-lipoteichoic acid synthesis (n=24), linked, glucose substituted | 24 UDP-glucose + Anteisopentadecanoyllipoteichoic acid (n=24), linked, unsubstituted → 24 UDP + Anteisopentadecanoyllipoteichoic acid (n=24), linked, glucose substituted | cytosol | 2.4.1.52 | - | -
rxn10297: isohexadecanoyl-lipoteichoic acid synthesis (n=24), linked, unsubstituted | 24 CDPglycerol + Diglucosyl-1,2 diisohexadecanoylglycerol → 24 CMP + Isohexadecanoyllipoteichoic acid (n=24), linked, unsubstituted | cytosol | 2.7.8.12 | - | -
rxn10306: isohexadecanoyl-lipoteichoic acid synthesis (n=24), linked, glucose substituted | 24 UDP-glucose + Isohexadecanoyllipoteichoic acid (n=24), linked, unsubstituted → 24 UDP + Isohexadecanoyllipoteichoic acid (n=24), linked, glucose substituted | cytosol | 2.4.1.52 | - | -
rxn11213: 3-dehydroquinate dehydratase | 5-Dehydroquinate → H2O + 5-Dehydroshikimate | cytosol | - | - | -
rxn01741: Shikimate:NADP+ 5-oxidoreductase | NADPH + H+ + 5-Dehydroshikimate → NADP + Shikimate | cytosol | 1.1.1.25 | - | -
rxn11548: S-Adenosyl-L-methionine:tRNA (guanine-N1-)-methyltransferase | S-Adenosyl-L-methionine + tRNA guanine → S-Adenosyl-homocysteine + H+ + tRNA containing N1-methylguanine | cytosol | 2.1.1.31 | - | -
rxn11550: S-Adenosyl-L-methionine:tRNA (guanine-N7-)-methyltransferase | S-Adenosyl-L-methionine + tRNA guanine → S-Adenosyl-homocysteine + tRNA containing N7-methylguanine | cytosol | 2.1.1.33 | - | -
rxn11599 | H2O + Penicillin G → H+ + Benzylpenicilloic acid | cytosol | 3.5.2.6 | - | -
rxn12778: adenine phosphoribosyltransferase | PPi + AICAR ⇌ PRPP + C04051 | cytosol | 2.4.2.7 | - | -
rxn12844: Gly-Cys aminopeptidase | H2O + Gly-Cys → Glycine + L-Cysteine | cytosol | 3.4.11.2 | - | -
rxn12845: Gly-Leu aminopeptidase | H2O + Gly-Leu → Glycine + L-Leucine | cytosol | 3.4.11.2 | - | -
rxn12846: Gly-Phe aminopeptidase | H2O + Gly-Phe → Glycine + L-Phenylalanine | cytosol | 3.4.11.2 | - | -
rxn12847: Gly-Try aminopeptidase | H2O + Gly-Tyr → Glycine + L-Tyrosine | cytosol | 3.4.11.2 | - | -
rxn13085: Spermidine synthase | S-Adenosyl-L-methionine + Putrescine → CO2 + 5-Methylthioadenosine + Spermidine | cytosol | - | - | -
rxn13420: 3-Hydroxybutyryl-CoA-hydratase | H2O + Crotonyl-CoA ⇌ 3-Hydroxybutyryl-CoA | cytosol | - | - | -
rxn13421: 3-Hydroxybutyryl-CoA-reductase | NAD + 3-Hydroxybutyryl-CoA ⇌ NADH + H+ + Acetoacetyl-CoA | cytosol | - | - | -
rxn13705: ferredoxin-NADP reductase | NADP + H+ + ferrodoxin (reduced form 4:2) ⇌ NADPH + ferrodoxin (oxidized form 4:2) | cytosol | 1.18.1.2 | - | -
rxn13717: D-lactate dehydrogenase | D-Lactate + Menaquinone 7 → Pyruvate + mql7 | cytosol | 1.1.2.4 | - | -
rxn13718: D-lactate dehydrogenase | D-Lactate + methylmenaquinone 7 → Pyruvate + methymenaquinol 7 | cytosol | 1.1.2.4 | - | -
rxn13936: Peptidoglycan subunit synthesis | 2 Undecaprenyl-diphospho-N-acetylmuramoyl--N-acetylglucosamine-L-ala-D-glu-meso-2-6-diaminopimeloyl-D-ala-D-ala → 2 H+ + 2 Bactoprenyl diphosphate + two linked disacharide pentapeptide murein units (uncrosslinked, middle of chain) | cytosol | - | - | -
rxn14132: [enzyme]-S-sulfanylcysteine:tRNA-uridine sulfurtransferase(ATP-hydrolysing) | ATP + tRNA uridine + C15812 ⇌ PPi + AMP + C15811 + tRNA containing s2U | cytosol | 2.8.1.4 | - | -
rxn14160: D-gluconate:NADP+ 2-oxidoreductase | NADPH + H+ + 2-Keto-D-gluconic acid → NADP + GLCN | cytosol | 1.1.1.215 | - | -
rxn14302: 3-sulfolactate:NAD+ oxidoreductase | NADH + H+ + 3-Sulfopyruvate ⇌ NAD + 3-Sulfolactate | cytosol | 1.1.1.272 | - | -
rxn08519: flavodoxin reductase (NADPH) | NADPH + H+ + flavodoxin (oxidized) ⇌ NADP + flavodoxin (reduced) | cytosol | 1.18.1.2 | - | -
rxn09235: ribonucleoside-triphosphate reductase (ATP) (flavodoxin) | ATP + flavodoxin (reduced) ⇌ H2O + dATP + flavodoxin (oxidized) | cytosol | - | - | -
rxn09237: ribonucleoside-triphosphate reductase (CTP) (flavodoxin) | CTP + flavodoxin (reduced) ⇌ H2O + dCTP + flavodoxin (oxidized) | cytosol | - | - | -
rxn09238: ribonucleoside-triphosphate reductase (UTP) (flavodoxin) | UTP + flavodoxin (reduced) ⇌ H2O + dUTP + flavodoxin (oxidized) | cytosol | - | - | -
rxn10563: indolepyruvate ferredoxin oxidoreductase (hydroxyphenylpyvurate) | CoA + p-hydroxyphenylpyruvate + 2 ferredoxin (oxidized) 2[4Fe-4S] ⇌ CO2 + H+ + 4-Hydroxyphenylacetyl-CoA + 2 ferredoxin (reduced) 2[4Fe-4S] | cytosol | - | - | -
rxn13768: Ech Hydrogenase | ferredoxin (reduced) 2[4Fe-4S] ⇌ ferredoxin (oxidized) 2[4Fe-4S] | cytosol | - | - | -